AGORA2 Bacillus mycoides VDM019: Vitamin A metabolism
Organism: Bacillus mycoides VDM019
4 reactions and 12 genes.

- NAD+ + All-trans-Retinol ⇌ H+ + NADH + All-trans-Retinal in the cytosol. Retinol Dehydrogenase (All-Trans) (EC 1.1.1.1, 1.1.1.105), encoded by WP_002127186.1 or WP_016126594.1 or IKK_RS09850 or WP_002165322.1 or IKK_RS11970 or IKK_RS28940 or WP_002127633.1 or IKK_RS20520 or WP_002185144.1.
- All-trans-Retinol ⇌ 11-cis-retinol in the cytosol. Retinol Isomerase (11-Cis) (EC 5.2.1.7), encoded by WP_002016069.1.
- Palmitoyl-CoA (n-C16:0CoA) + 11-cis-retinol ⇌ 11-Cis-Retinyl-Palmitate + CoA in the cytosol. Long-Chain-Alcohol O-Fatty-Acyltransferase (EC 2.3.1.75, 2.3.1.76, 2.3.1.135), encoded by IKK_RS24035 or WP_002016367.1.
- Acyl coenzyme A + All-trans-Retinol ⇌ Retinyl Ester + CoA + H+ in the cytosol. Acyl-CoA:retinol O-acyltransferase, encoded by WP_002016367.1 or IKK_RS24035.